One subsystem of KBase model GCF_000212695.1, a genome-scale metabolic model of Cellulomonas fimi ATCC 484: 14 reactions and 22 genes.
The model file names no subsystems; reactions are grouped by the subsystem or pathway that their identifiers have in BiGG, VMH, KEGG or MetaCyc, so a group may be only a fragment of its pathway.

1. cellobiose glucohydrolase, EC 3.2.1.21
   H2O + CELB → 2 beta-D-Glucose  (cytosol)
   Genes: (CELF_RS14045 and CELF_RS17015 and CELF_RS02320 and CELF_RS16535 and CELF_RS13745 and CELF_RS14085 and CELF_RS10385) or (CELF_RS17520 and CELF_RS00705)
   KEGG R06092

2. Trehalose-6-phosphate phosphohydrolase, EC 3.1.3.12
   H2O + Trehalose 6-phosphate → Phosphate + TRHL  (cytosol)
   Genes: CELF_RS03070
   KEGG R06228

3. Maltose alpha-D-glucosylmutase, EC 5.4.99.16
   Maltose ⇌ TRHL  (cytosol)
   Genes: CELF_RS13925 and CELF_RS11280
   KEGG R06218

4. alpha,alpha-Trehalose:orthophosphate beta-D-glucosyltransferase, EC 2.4.1.64
   Phosphate + TRHL ⇌ D-Glucose + beta-D-Glucose 1-phosphate  (cytosol)
   Genes: CELF_RS09535
   KEGG R06053

5. Amylomaltase (maltotetraose), EC 2.4.1.25, 2.4.1.8, 3.2.1.20
   Maltose + Maltotetraose ⇌ D-Glucose + Maltopentaose  (cytosol)
   Genes: CELF_RS07030

6. Maltose:phosphate 1-beta-D-glucosyltransferase, EC 2.4.1.8
   Phosphate + Maltose ⇌ D-Glucose + beta-D-Glucose 1-phosphate  (cytosol)
   Genes: CELF_RS09535
   KEGG R06040

7. Amylomaltase (maltopentaose), EC 2.4.1.25, 2.4.1.8, 3.2.1.20
   Maltose + Maltopentaose ⇌ D-Glucose + Maltohexaose  (cytosol)
   Genes: CELF_RS07030

8. Amylomaltase (maltotriose), EC 2.4.1.25, 2.4.1.8, 3.2.1.20
   Maltose + Amylotriose ⇌ D-Glucose + Maltotetraose  (cytosol)
   Genes: CELF_RS07030

9. Maltodextrin glucosidase (maltotriose), EC 2.4.1.8, 3.2.1.20
   H2O + Amylotriose ⇌ D-Glucose + Maltose  (cytosol)
   Genes: CELF_RS13680

10. maltose glucohydrolase, EC 3.2.1.20
   H2O + Maltose → 2 D-Glucose  (cytosol)
   Genes: CELF_RS13680 or (CELF_RS11700 and CELF_RS06405 and CELF_RS11540) or CELF_RS11675
   KEGG R06084

11. beta-D-Glucose 1-phosphate 1,6-phosphomutase, EC 5.4.2.6
   beta-D-Glucose 1-phosphate ⇌ beta-D-Glucose 6-phosphate  (cytosol)
   Genes: CELF_RS15035
   KEGG R02728

12. cellobiose glucohydrolase, EC 3.2.1.21, 3.2.1.74
   H2O + CELB → 2 D-Glucose  (cytosol)
   Genes: CELF_RS14045 and CELF_RS02320 and CELF_RS17015 and CELF_RS16535 and CELF_RS13745 and CELF_RS14085 and CELF_RS10385
   KEGG R06104

13. sucrose:phosphate alpha-D-glucosyltransferase, EC 2.4.1.7
   Phosphate + Sucrose ⇌ D-Fructose + Glucose-1-phosphate  (cytosol)
   Genes: CELF_RS05970
   KEGG R06034

14. ATP:alpha-D-glucose-1-phosphate adenylyltransferase, EC 2.7.7.27
   ATP + Glucose-1-phosphate ⇌ PPi + ADPglucose  (cytosol)
   Genes: CELF_RS08665
   KEGG R00948

Genes: CELF_RS13680, CELF_RS11700, CELF_RS06405, CELF_RS11540, CELF_RS11675, CELF_RS07030, CELF_RS13925, CELF_RS11280, CELF_RS08665, CELF_RS09535, CELF_RS14045, CELF_RS17015, CELF_RS02320, CELF_RS16535, CELF_RS13745, CELF_RS14085, CELF_RS10385, CELF_RS17520, CELF_RS00705, CELF_RS03070, CELF_RS15035, CELF_RS05970

Subsystem: Starch and sucrose metabolism